A KEGG organism pathway
Organism: Streptomyces fradiae (Prokaryotes > Bacteria > Actinomycetota > Streptomyces)
Projected from a reference pathway through KEGG orthologs, so not all of it need apply to this organism.
Only part of this genome's gene assignments is listed here. (part 7 of 8)

Further reactions
3-Methyl-2-oxobutanoic acid <=> [Dihydrolipoyllysine-residue (2-methylpropanoyl)transferase] S-(2-methylpropanoyl)dihydrolipoyllysine. 3-Methyl-2-oxobutanoic acid + Enzyme N6-(lipoyl)lysine <=> [Dihydrolipoyllysine-residue (2-methylpropanoyl)transferase] S-(2-methylpropanoyl)dihydrolipoyllysine + CO2 (R01701, EC 1.2.4.4). Catalysed by 2-oxoisovalerate dehydrogenase E1 component subunit alpha: pdhA; 2-oxoisovalerate dehydrogenase E1 component subunit beta: CP974_14560, CP974_14635.
2-Oxobutanoate <=> 2-(alpha-Hydroxypropyl)thiamine diphosphate. 2-Oxobutanoate + Thiamin diphosphate <=> 2-(alpha-Hydroxypropyl)thiamine diphosphate + CO2 (R10996, EC 1.2.4.4). Catalysed by 2-oxoisovalerate dehydrogenase E1 component subunit alpha: pdhA; 2-oxoisovalerate dehydrogenase E1 component subunit beta: CP974_14560, CP974_14635.
2-(alpha-Hydroxypropyl)thiamine diphosphate <=> Enzyme N6-(S-propyldihydrolipoyl)lysine. 2-(alpha-Hydroxypropyl)thiamine diphosphate + Enzyme N6-(lipoyl)lysine <=> Enzyme N6-(S-propyldihydrolipoyl)lysine + Thiamin diphosphate (R10997, EC 1.2.4.4). Catalysed by 2-oxoisovalerate dehydrogenase E1 component subunit alpha: pdhA; 2-oxoisovalerate dehydrogenase E1 component subunit beta: CP974_14560, CP974_14635.
(S)-3-Methyl-2-oxopentanoic acid <=> [Dihydrolipoyllysine-residue (2-methylpropanoyl)transferase] S-(2-methylbutanoyl)dihydrolipoyllysine. (S)-3-Methyl-2-oxopentanoic acid + Enzyme N6-(lipoyl)lysine <=> [Dihydrolipoyllysine-residue (2-methylpropanoyl)transferase] S-(2-methylbutanoyl)dihydrolipoyllysine + CO2 (R04225, EC 1.2.4.4). Catalysed by 2-oxoisovalerate dehydrogenase E1 component subunit alpha: pdhA; 2-oxoisovalerate dehydrogenase E1 component subunit beta: CP974_14560, CP974_14635.
(S)-2-Methylbutanoyl-CoA <=> [Dihydrolipoyllysine-residue (2-methylpropanoyl)transferase] S-(2-methylbutanoyl)dihydrolipoyllysine. (S)-2-Methylbutanoyl-CoA + Enzyme N6-(dihydrolipoyl)lysine <=> CoA + [Dihydrolipoyllysine-residue (2-methylpropanoyl)transferase] S-(2-methylbutanoyl)dihydrolipoyllysine (R03174, EC 2.3.1.168). Catalysed by 2-oxoisovalerate dehydrogenase E2 component (dihydrolipoyl transacylase): CP974_14555, CP974_14630.
alpha-D-Glucose <=> D-Fructose (R00878, EC 5.3.1.5). Catalysed by xylose isomerase: xylA (CP974_04755).
D-Fructose <=> D-Fructose 6-phosphate. ATP + D-Fructose <=> ADP + D-Fructose 6-phosphate (R00760, EC 2.7.1.4). Catalysed by fructokinase: CP974_25305.
D-Fructose 1-phosphate <=> Glycerone phosphate. D-Fructose 1-phosphate <=> Glycerone phosphate + D-Glyceraldehyde (R02568, EC 4.1.2.13). Catalysed by fructose-bisphosphate aldolase, class II: CP974_13415, CP974_16025.
alpha-D-Glucose <=> beta-D-Glucose (R01602, EC 5.1.3.3). Catalysed by aldose 1-epimerase: CP974_16015.
beta-D-Glucose <=> beta-D-Glucose 6-phosphate. ATP + beta-D-Glucose <=> ADP + beta-D-Glucose 6-phosphate (R01600, EC 2.7.1.2). Catalysed by glucokinase: CP974_07220, CP974_13400, CP974_25960.
beta-D-Glucose <=> beta-D-Glucose 6-phosphate. Polyphosphate + beta-D-Glucose <=> Polyphosphate + beta-D-Glucose 6-phosphate (R02187, EC 2.7.1.63). Catalysed by polyphosphate glucokinase: CP974_20025.
alpha-D-Glucose 6-phosphate <=> alpha-D-Glucose. Protein N(pi)-phospho-L-histidine + D-Glucose <=> Protein histidine + alpha-D-Glucose 6-phosphate (R02738, EC 2.7.1.199). Catalysed by sugar PTS system EIIA component: CP974_03375.
CMP <=> Cytidine. CMP + H2O <=> Cytidine + Orthophosphate (R00511, EC 3.1.3.5). Catalysed by 5'-nucleotidase: CP974_13830; 5'-nucleotidase: CP974_10575.
Cytidine <=> Uridine. Cytidine + H2O <=> Uridine + Ammonia (R01878, EC 3.5.4.5). Catalysed by cytidine deaminase: CP974_19330.
Uridine <=> Uracil. Uridine + H2O <=> Uracil + D-Ribose (R01080, EC 3.2.2.3). Catalysed by inosine/uridine nucleosidase: CP974_28270.
Uracil <=> Cytosine. Cytosine + H2O <=> Uracil + Ammonia (R00974, EC 3.5.4.1). Catalysed by cytosine/creatinine deaminase: CP974_17910.
Uracil <=> Pseudouridine 5'-phosphate. Uracil + D-Ribose 5-phosphate <=> Pseudouridine 5'-phosphate + H2O (R01055, EC 4.2.1.70). Catalysed by pseudouridylate synthase: CP974_25365.
CDP <=> CMP. ATP + CMP <=> ADP + CDP (R00512, EC 2.7.4.25). Catalysed by CMP/dCMP kinase: CP974_05130.
dCTP <=> dUTP. dCTP + H2O <=> dUTP + Ammonia (R02325, EC 3.5.4.13). Catalysed by dCTP deaminase: CP974_15900.
dUDP <=> dUMP. ATP + dUMP <=> ADP + dUDP (R02098, EC 2.7.4.9). Catalysed by dTMP kinase: CP974_16510.
L-Serine <=> Dehydroalanine. L-Serine <=> Dehydroalanine + H2O (R00590, EC 4.3.1.17). Catalysed by L-serine dehydratase: CP974_21835.
L-Serine <=> L-Cysteine. L-Serine + Hydrogen sulfide <=> L-Cysteine + H2O (R00891, EC 4.2.1.22). Catalysed by cystathionine beta-synthase: CP974_11590.
L-Serine <=> 5,10-Methylenetetrahydromethanopterin. L-Serine + 5,6,7,8-Tetrahydromethanopterin <=> 5,10-Methylenetetrahydromethanopterin + Glycine + H2O (R09099, EC 2.1.2.1). Catalysed by glycine hydroxymethyltransferase: CP974_19045, CP974_21400, CP974_21840.
Chitin <=> N-Acetyl-D-glucosamine. Chitin + H2O <=> N-Acetyl-D-glucosamine + Chitin (R01206, EC 3.2.1.14). Catalysed by chitinase: CP974_03655, CP974_21460.
Chitin <=> Chitobiose. Chitin + H2O <=> Chitobiose + Chitin (R02334, EC 3.2.1.14). Catalysed by chitinase: CP974_03655, CP974_21460.
Chitobiose <=> N-Acetyl-D-glucosamine. Chitobiose + H2O <=> 2 N-Acetyl-D-glucosamine (R00022, EC 3.2.1.52). Catalysed by beta-N-acetylhexosaminidase: CP974_10090, CP974_20875; hexosaminidase: CP974_10925, CP974_19120.
Uroporphyrinogen I <=> Coproporphyrinogen I. Uroporphyrinogen I <=> Coproporphyrinogen I + 4 CO2 (R04972, EC 4.1.1.37). Catalysed by uroporphyrinogen decarboxylase: hemE.
Protoporphyrin <=> Magnesium protoporphyrin. ATP + Protoporphyrin + Magnesium cation + H2O <=> ADP + Orthophosphate + Magnesium protoporphyrin + 2 H+ (R03877, EC 6.6.1.1). Catalysed by magnesium chelatase subunit D: CP974_05605.
Heme <=> Heme O. Heme + H2O + trans,trans-Farnesyl diphosphate <=> Heme O + Diphosphate (R07411, EC 2.5.1.141). Catalysed by heme o synthase: CP974_06365.
Heme O <=> Heme A. Heme O + H2O + 2 Acceptor <=> Heme A + 2 Reduced acceptor (R07412, EC 1.17.99.9). Catalysed by heme a synthase: CP974_06355.
Heme <=> Biliverdin. Heme + 6 Reduced ferredoxin + 3 Oxygen + 6 H+ <=> Biliverdin + Fe2+ + CO + 6 Oxidized ferredoxin + 3 H2O (R11579, EC 1.14.15.20). Catalysed by heme oxygenase (biliverdin-producing, ferredoxin): CP974_07810.
Hydroxyproline <=> L-1-Pyrroline-3-hydroxy-5-carboxylate. Hydroxyproline + NAD+ <=> L-1-Pyrroline-3-hydroxy-5-carboxylate + NADH + H+ (R03291, EC 1.5.1.2). Catalysed by pyrroline-5-carboxylate reductase: proC.
Hydroxyproline <=> L-1-Pyrroline-3-hydroxy-5-carboxylate. Hydroxyproline + NADP+ <=> L-1-Pyrroline-3-hydroxy-5-carboxylate + NADPH + H+ (R03293, EC 1.5.1.2). Catalysed by pyrroline-5-carboxylate reductase: proC.
L-Proline <=> D-Proline (R01255, EC 5.1.1.4). Catalysed by proline racemase: CP974_00950.
UMP <=> Uridine. UMP + H2O <=> Uridine + Orthophosphate (R00963, EC 3.1.3.5). Catalysed by 5'-nucleotidase: CP974_13830; 5'-nucleotidase: CP974_10575.
UMP <=> Uracil. UMP + Diphosphate <=> Uracil + 5-Phospho-alpha-D-ribose 1-diphosphate (R00966, EC 2.4.2.9). Catalysed by uracil phosphoribosyltransferase: CP974_15405, CP974_25345; pyrimidine operon attenuation protein / uracil phosphoribosyltransferase: pyrR (CP974_03840).
Riboflavin <=> FMN. FMN + H2O <=> Riboflavin + Orthophosphate (R00548, EC 3.1.3.102). Catalysed by FMN hydrolase / 5-amino-6-(5-phospho-D-ribitylamino)uracil phosphatase: CP974_11800.
Thiamin diphosphate <=> Thiamin monophosphate. Thiamin diphosphate + H2O <=> Thiamin monophosphate + Orthophosphate (R00615, EC 3.6.1.-). Catalysed by ribosome biogenesis GTPase / thiamine phosphate phosphatase: rsgA.
Thiamin diphosphate <=> Thiamin triphosphate. Thiamin diphosphate + ADP <=> Thiamin triphosphate + AMP (R11319, EC 2.7.4.3). Catalysed by adenylate kinase: CP974_18375.
Inositol 1-phosphate <=> myo-Inositol. Inositol 1-phosphate + H2O <=> myo-Inositol + Orthophosphate (R01185, EC 3.1.3.25). Catalysed by myo-inositol-1(or 4)-monophosphatase: CP974_23425.
myo-Inositol <=> 2,4,6/3,5-Pentahydroxycyclohexanone. myo-Inositol + NAD+ <=> 2,4,6/3,5-Pentahydroxycyclohexanone + NADH + H+ (R01183, EC 1.1.1.18). Catalysed by myo-inositol 2-dehydrogenase / D-chiro-inositol 1-dehydrogenase: CP974_25940.
2,4,6/3,5-Pentahydroxycyclohexanone <=> 3D-3,5/4-Trihydroxycyclohexane-1,2-dione. 2,4,6/3,5-Pentahydroxycyclohexanone <=> 3D-3,5/4-Trihydroxycyclohexane-1,2-dione + H2O (R02782, EC 4.2.1.44). Catalysed by inosose dehydratase: CP974_01470.
3D-3,5/4-Trihydroxycyclohexane-1,2-dione <=> 5-Deoxy-D-glucuronate. 3D-3,5/4-Trihydroxycyclohexane-1,2-dione + H2O <=> 5-Deoxy-D-glucuronate (R08603, EC 3.7.1.22). Catalysed by 3D-(3,5/4)-trihydroxycyclohexane-1,2-dione acylhydrolase (decyclizing): iolD (CP974_01450).
5-Deoxy-D-glucuronate <=> 2-Deoxy-5-keto-D-gluconic acid (R08503, EC 5.3.1.30). Catalysed by 5-deoxy-glucuronate isomerase: iolB (CP974_01455).
1-Phosphatidyl-D-myo-inositol <=> Phosphatidyl-myo-inositol monomannoside. GDP-D-mannose + 1-Phosphatidyl-D-myo-inositol <=> GDP + Phosphatidyl-myo-inositol monomannoside (R12038, EC 2.4.1.345). Catalysed by phosphatidyl-myo-inositol alpha-mannosyltransferase: CP974_04030.
Phosphatidyl-myo-inositol monomannoside <=> Triacylated phosphatidyl-myo-inositol monomannoside. Acyl-CoA + Phosphatidyl-myo-inositol monomannoside <=> CoA + Triacylated phosphatidyl-myo-inositol monomannoside (R12039, EC 2.3.1.265). Catalysed by phosphatidylinositol dimannoside acyltransferase: CP974_04035.
Triacylated phosphatidyl-myo-inositol monomannoside <=> Triacylated phosphatidyl-myo-inositol dimannoside. GDP-D-mannose + Triacylated phosphatidyl-myo-inositol monomannoside <=> GDP + Triacylated phosphatidyl-myo-inositol dimannoside (R12041, EC 2.4.1.346). Catalysed by phosphatidyl-myo-inositol dimannoside synthase: CP974_07250.
Phosphatidyl-myo-inositol monomannoside <=> Phosphatidyl-myo-inositol dimannoside. GDP-D-mannose + Phosphatidyl-myo-inositol monomannoside <=> GDP + Phosphatidyl-myo-inositol dimannoside (R12040, EC 2.4.1.346). Catalysed by phosphatidyl-myo-inositol dimannoside synthase: CP974_07250.
Phosphatidyl-myo-inositol dimannoside <=> Triacylated phosphatidyl-myo-inositol dimannoside. Acyl-CoA + Phosphatidyl-myo-inositol dimannoside <=> CoA + Triacylated phosphatidyl-myo-inositol dimannoside (R12042, EC 2.3.1.265). Catalysed by phosphatidylinositol dimannoside acyltransferase: CP974_04035.
Menaquinone <=> Menaquinol. Menaquinone + H+ + NADH <=> Menaquinol + NAD+ (R02964, EC 1.6.5.2). Catalysed by NAD(P)H dehydrogenase (quinone): CP974_23805; NAD(P)H dehydrogenase (quinone): CP974_15460, CP974_28770.
4-Hydroxybenzaldehyde <=> 4-Cresol. 4-Cresol + 4 Oxidized azurin + H2O <=> 4-Hydroxybenzaldehyde + 4 Reduced azurin + 4 H+ (R02675, EC 1.17.9.1). Catalysed by 4-cresol dehydrogenase (hydroxylating) flavoprotein subunit: CP974_12525.
2-Polyprenyl-6-methoxy-1,4-benzoquinone <=> 2-Polyprenyl-3-methyl-6-methoxy-1,4-benzoquinone. 2-Polyprenyl-6-methoxy-1,4-benzoquinone + S-Adenosyl-L-methionine <=> 2-Polyprenyl-3-methyl-6-methoxy-1,4-benzoquinone + S-Adenosyl-L-homocysteine (R08774). Catalysed by demethylmenaquinone methyltransferase / 2-methoxy-6-polyprenyl-1,4-benzoquinol methylase: CP974_17620.
Links Ubiquinol and Ubiquinone. 2 Ubiquinol + Oxygen + 4 H+ <=> 2 Ubiquinone + 2 H2O + 4 H+ (R11325, EC 7.1.1.7). Catalysed by cytochrome bd ubiquinol oxidase subunit I: CP974_15125, CP974_23090; cytochrome bd ubiquinol oxidase subunit II: cydB (CP974_15130), CP974_23085.
L-Homocysteine <=> L-Methionine. S-Methyl-L-methionine + L-Homocysteine <=> 2 L-Methionine (R11063, EC 2.1.1.10). Catalysed by homocysteine S-methyltransferase: CP974_26655.
meso-2,6-Diaminoheptanedioate <=> UDP-N-acetylmuramoyl-L-alanyl-gamma-D-glutamyl-meso-2,6-diaminopimelate. ATP + UDP-N-acetylmuramoyl-L-alanyl-D-glutamate + meso-2,6-Diaminoheptanedioate <=> ADP + Orthophosphate + UDP-N-acetylmuramoyl-L-alanyl-gamma-D-glutamyl-meso-2,6-diaminopimelate (R02788, EC 6.3.2.13). Catalysed by UDP-N-acetylmuramoyl-L-alanyl-D-glutamate--2,6-diaminopimelate ligase: CP974_07025.
UDP-N-acetylmuramoyl-L-alanyl-gamma-D-glutamyl-meso-2,6-diaminopimelate <=> UDP-N-acetylmuramoyl-L-alanyl-D-glutamyl-6-carboxy-L-lysyl-D-alanyl-D-alanine. ATP + UDP-N-acetylmuramoyl-L-alanyl-gamma-D-glutamyl-meso-2,6-diaminopimelate + D-Alanyl-D-alanine <=> ADP + Orthophosphate + UDP-N-acetylmuramoyl-L-alanyl-D-glutamyl-6-carboxy-L-lysyl-D-alanyl-D-alanine (R04617, EC 6.3.2.10). Catalysed by UDP-N-acetylmuramoyl-tripeptide--D-alanyl-D-alanine ligase: murF (CP974_07020).
UDP-N-acetylmuramoyl-L-alanyl-D-glutamyl-6-carboxy-L-lysyl-D-alanyl-D-alanine <=> Undecaprenyl-diphospho-N-acetylmuramoyl-L-alanyl-D-glutamyl-meso-2,6-diaminopimeloyl-D-alanyl-D-alanine. UDP-N-acetylmuramoyl-L-alanyl-D-glutamyl-6-carboxy-L-lysyl-D-alanyl-D-alanine + di-trans,poly-cis-Undecaprenyl phosphate <=> UMP + Undecaprenyl-diphospho-N-acetylmuramoyl-L-alanyl-D-glutamyl-meso-2,6-diaminopimeloyl-D-alanyl-D-alanine (R05630, EC 2.7.8.13). Catalysed by phospho-N-acetylmuramoyl-pentapeptide-transferase: CP974_07015.
Undecaprenyl-diphospho-N-acetylmuramoyl-L-alanyl-D-glutamyl-meso-2,6-diaminopimeloyl-D-alanyl-D-alanine <=> Undecaprenyl-diphospho-N-acetylmuramoyl-(N-acetylglucosamine)-L-alanyl-D-glutamyl-meso-2,6-diaminopimeloyl-D-alanyl-D-alanine. Undecaprenyl-diphospho-N-acetylmuramoyl-L-alanyl-D-glutamyl-meso-2,6-diaminopimeloyl-D-alanyl-D-alanine + UDP-N-acetyl-alpha-D-glucosamine <=> Undecaprenyl-diphospho-N-acetylmuramoyl-(N-acetylglucosamine)-L-alanyl-D-glutamyl-meso-2,6-diaminopimeloyl-D-alanyl-D-alanine + UDP (R05032, EC 2.4.1.227). Catalysed by UDP-N-acetylglucosamine--N-acetylmuramyl-(pentapeptide) pyrophosphoryl-undecaprenol N-acetylglucosamine transferase: murG (CP974_07000).
Sucrose <=> D-Glucose + D-Fructose. Sucrose + H2O <=> D-Fructose + D-Glucose (R00801, EC 3.2.1.20). Catalysed by alpha-glucosidase: CP974_02610, CP974_03395, CP974_07645.
UDP-glucose <=> alpha,alpha'-Trehalose 6-phosphate. UDP-glucose + alpha-D-Glucose 6-phosphate <=> UDP + alpha,alpha'-Trehalose 6-phosphate (R02737, EC 2.4.1.15). Catalysed by trehalose 6-phosphate synthase: CP974_13375.
alpha,alpha'-Trehalose 6-phosphate <=> alpha,alpha-Trehalose. alpha,alpha'-Trehalose 6-phosphate + H2O <=> alpha,alpha-Trehalose + Orthophosphate (R02778, EC 3.1.3.12). Catalysed by trehalose 6-phosphate phosphatase: otsB (CP974_13380).
Cellulose <=> Cellobiose. Cellulose + H2O <=> Cellulose + Cellobiose (R02886, EC 3.2.1.91). Catalysed by cellulose 1,4-beta-cellobiosidase: CP974_10390.
Cellobiose <=> D-Glucose. Cellobiose + H2O <=> 2 D-Glucose (R00306, EC 3.2.1.21). Catalysed by beta-glucosidase: CP974_00755, CP974_08740; beta-glucosidase: CP974_23855.
Cellulose <=> Cellodextrin. Cellulose + H2O <=> Cellulose + Cellodextrin (R11307, EC 3.2.1.4). Catalysed by endoglucanase: CP974_00260, CP974_01435, CP974_28155.
Cellodextrin <=> Cellobiose. Cellodextrin + (n-2) H2O <=> (n-2) D-Glucose + Cellobiose (R02887, EC 3.2.1.21). Catalysed by beta-glucosidase: CP974_00755, CP974_08740; beta-glucosidase: CP974_23855.
Cellodextrin <=> Cellobiose (R11308, EC 3.2.1.4, 3.2.1.91). Catalysed by endoglucanase: CP974_00260, CP974_01435, CP974_28155; cellulose 1,4-beta-cellobiosidase: CP974_10390.
beta-D-Glucoside <=> D-Glucose. beta-D-Glucoside + H2O <=> D-Glucose + ROH (R03527, EC 3.2.1.21). Catalysed by beta-glucosidase: CP974_00755, CP974_08740; beta-glucosidase: CP974_23855.
D-Glucuronolactone <=> D-Glucarate. D-Glucuronolactone + NAD+ + 2 H2O <=> D-Glucarate + NADH + H+ (R02957, EC 1.2.1.3). Catalysed by aldehyde dehydrogenase (NAD+): CP974_04935, CP974_16770, CP974_19425.
L-Arabinose <=> L-Ribulose (R01761, EC 5.3.1.4). Catalysed by L-arabinose isomerase: CP974_02355.
O-Succinyl-L-homoserine <=> 2-Oxobutanoate. O-Succinyl-L-homoserine + H2O <=> 2-Oxobutanoate + Succinate + Ammonia (R00999, EC 2.5.1.48). Catalysed by cystathionine gamma-synthase: CP974_19675.
O-Succinyl-L-homoserine <=> L-Homocysteine. O-Succinyl-L-homoserine + Hydrogen sulfide <=> L-Homocysteine + Succinate (R01288, EC 2.5.1.48). Catalysed by cystathionine gamma-synthase: CP974_19675.
Indole-3-acetaldehyde <=> Indole-3-acetate. Indole-3-acetaldehyde + NAD+ + H2O <=> Indole-3-acetate + NADH + H+ (R02678, EC 1.2.1.3). Catalysed by aldehyde dehydrogenase (NAD+): CP974_04935, CP974_16770, CP974_19425.
(Indol-3-yl)acetamide <=> Indole-3-acetate. (Indol-3-yl)acetamide + H2O <=> Indole-3-acetate + Ammonia (R03096, EC 3.5.1.4). Catalysed by amidase: CP974_26005, CP974_26160, CP974_28730.
L-Formylkynurenine <=> Formylanthranilate. L-Formylkynurenine + H2O <=> Formylanthranilate + L-Alanine (R03936, EC 3.7.1.3). Catalysed by kynureninase: kynU.
Anthranilate <=> L-Kynurenine. L-Kynurenine + H2O <=> Anthranilate + L-Alanine (R00987, EC 3.7.1.3). Catalysed by kynureninase: kynU.
3-Hydroxyanthranilate <=> Cinnavalininate. 2 3-Hydroxyanthranilate + 4 Oxygen <=> Cinnavalininate + 2 Superoxide + 2 Hydrogen peroxide + 2 H+ (R02670, EC 1.11.1.6). Catalysed by catalase: CP974_01110, CP974_20740, CP974_24890.
Nicotinate D-ribonucleotide <=> Nicotinate. Nicotinate D-ribonucleotide + Diphosphate + ADP + Orthophosphate <=> Nicotinate + 5-Phospho-alpha-D-ribose 1-diphosphate + ATP + H2O + H+ (R01724, EC 6.3.4.21). Catalysed by nicotinate phosphoribosyltransferase: CP974_10765.
Nicotinate <=> Nicotinamide. Nicotinamide + H2O <=> Nicotinate + Ammonia (R01268, EC 3.5.1.19). Catalysed by nicotinamidase/pyrazinamidase: CP974_10770.
Nicotinate D-ribonucleotide <=> Deamino-NAD+. Deamino-NAD+ + H2O <=> AMP + Nicotinate D-ribonucleotide (R03004, EC 3.6.1.22). Catalysed by NAD+ diphosphatase: CP974_20600.
Nicotinate D-ribonucleotide <=> Nicotinate D-ribonucleoside. Nicotinate D-ribonucleotide + H2O <=> Nicotinate D-ribonucleoside + Orthophosphate (R03346, EC 3.1.3.5). Catalysed by 5'-nucleotidase: CP974_13830; 5'-nucleotidase: CP974_10575.
Nicotinate D-ribonucleoside <=> Nicotinate. Nicotinate D-ribonucleoside + Orthophosphate <=> Nicotinate + alpha-D-Ribose 1-phosphate + H+ (R02295, EC 2.4.2.1). Catalysed by purine-nucleoside phosphorylase: CP974_19525.
NAD+ <=> NADP+. ATP + NAD+ <=> ADP + NADP+ (R00104, EC 2.7.1.23). Catalysed by NAD+ kinase: CP974_05235.
NAD+ <=> Nicotinamide. NAD+ + Histone N6-acetyl-L-lysine + H2O <=> Nicotinamide + Histone-L-lysine + O-Acetyl-ADP-ribose + H+ (R10633, EC 2.3.1.286). Catalysed by NAD-dependent protein deacetylase/lipoamidase: CP974_26235.
NAD+ <=> Nicotinamide. NAD+ + Protein N6-acetyl-L-lysine + H2O <=> Nicotinamide + Protein lysine + O-Acetyl-ADP-ribose + H+ (R10634, EC 2.3.1.286). Catalysed by NAD-dependent protein deacetylase/lipoamidase: CP974_26235.
dGDP <=> dGTP. dGTP + Pyruvate <=> dGDP + Phosphoenolpyruvate (R01858, EC 2.7.1.40). Catalysed by pyruvate kinase: pyk.
dGDP <=> dGMP. ATP + dGMP <=> ADP + dGDP (R02090, EC 2.7.4.8). Catalysed by guanylate kinase: CP974_03795.
dCDP <=> dCMP. ATP + dCMP <=> ADP + dCDP (R01665, EC 2.7.4.25). Catalysed by CMP/dCMP kinase: CP974_05130.
Links Enzyme N6-(lipoyl)lysine + 4-Methyl-2-oxopentanoate and [Dihydrolipoyllysine-residue (2-methylpropanoyl)transferase] S-(3-methylbutanoyl)dihydrolipoyllysine. 4-Methyl-2-oxopentanoate + Enzyme N6-(lipoyl)lysine <=> [Dihydrolipoyllysine-residue (2-methylpropanoyl)transferase] S-(3-methylbutanoyl)dihydrolipoyllysine + CO2 (R01702, EC 1.2.4.4). Catalysed by 2-oxoisovalerate dehydrogenase E1 component subunit alpha: pdhA; 2-oxoisovalerate dehydrogenase E1 component subunit beta: CP974_14560, CP974_14635.
1,4-beta-D-Mannan <=> D-Mannose. 1,4-beta-D-Mannan + (n-1) H2O <=> n D-Mannose (R01332, EC 3.2.1.78). Catalysed by mannan endo-1,4-beta-mannosidase: CP974_01765.
L-Alanine <=> Pyruvate. L-Alanine + NAD+ + H2O <=> Pyruvate + Ammonia + NADH + H+ (R00396, EC 1.4.1.1). Catalysed by alanine dehydrogenase: ald (CP974_05185).
L-Alanine <=> D-Alanine (R00401, EC 5.1.1.1). Catalysed by alanine racemase: CP974_18535.
Formate <=> CO2. Formate + NAD+ <=> H+ + CO2 + NADH (R00519, EC 1.17.1.9). Catalysed by formate dehydrogenase major subunit: CP974_27540.
L-Citrulline <=> L-Arginine. L-Arginine + H2O <=> L-Citrulline + Ammonia (R00552, EC 3.5.3.6). Catalysed by arginine deiminase: CP974_24735.
4-Guanidinobutanamide <=> 4-Guanidinobutanoate. 4-Guanidinobutanamide + H2O <=> 4-Guanidinobutanoate + Ammonia (R03180, EC 3.5.1.4). Catalysed by amidase: CP974_26005, CP974_26160, CP974_28730.
Indole <=> L-Tryptophan. L-Serine + Indole <=> L-Tryptophan + H2O (R00674, EC 4.2.1.20). Catalysed by tryptophan synthase alpha chain: CP974_06745; tryptophan synthase beta chain: trpB.
Pyridoxal phosphate <=> Pyridoxamine phosphate. Pyridoxamine phosphate + H2O + Oxygen <=> Pyridoxal phosphate + Ammonia + Hydrogen peroxide (R00277, EC 1.4.3.5). Catalysed by pyridoxamine 5'-phosphate oxidase: CP974_12760, pdxH.
D-Gluconic acid <=> 6-Phospho-D-gluconate. ATP + D-Gluconic acid <=> ADP + 6-Phospho-D-gluconate (R01737, EC 2.7.1.12). Catalysed by gluconokinase: CP974_04780, CP974_27510.
Thiamine <=> 5-(2-Hydroxyethyl)-4-methylthiazole. Thiamine + Pyridine <=> Heteropyrithiamine + 5-(2-Hydroxyethyl)-4-methylthiazole (R02863, EC 2.5.1.2). Catalysed by thiamine pyridinylase: bcmE (CP974_10120).
Thymine <=> Thymidine. Thymidine + Orthophosphate <=> Thymine + 2-Deoxy-D-ribose 1-phosphate (R01570, EC 2.4.2.4). Catalysed by thymidine phosphorylase: CP974_19335.
Thymidine <=> dTMP. dTMP + H2O <=> Thymidine + Orthophosphate (R01569, EC 3.1.3.5). Catalysed by 5'-nucleotidase: CP974_13830; 5'-nucleotidase: CP974_10575.
7,8-Diaminononanoate <=> 8-Amino-7-(carboxyamino)nonanoate. 7,8-Diaminononanoate + CO2 <=> 8-Amino-7-(carboxyamino)nonanoate (R12933, EC 6.3.3.3). Catalysed by dethiobiotin synthetase: bioD.
3-Hydroxypimeloyl-CoA <=> 3-Oxopimeloyl-CoA. 3-Hydroxypimeloyl-CoA + NAD+ <=> 3-Oxopimeloyl-CoA + NADH + H+ (R05305, EC 1.1.1.35). Catalysed by 3-hydroxyacyl-CoA dehydrogenase / enoyl-CoA hydratase / 3-hydroxybutyryl-CoA epimerase: CP974_26770.
3-Oxopimeloyl-CoA <=> Glutaryl-CoA. 3-Oxopimeloyl-CoA + CoA <=> Glutaryl-CoA + Acetyl-CoA (R05586, EC 2.3.1.16). Catalysed by acetyl-CoA acyltransferase: CP974_24880.
Biotin <=> Biotinyl-5'-AMP. ATP + Biotin <=> Diphosphate + Biotinyl-5'-AMP (R01074, EC 6.3.4.15). Catalysed by BirA family transcriptional regulator, biotin operon repressor / biotin---[acetyl-CoA-carboxylase] ligase: CP974_19590.
Biotinyl-5'-AMP <=> Holo-[carboxylase]. Biotinyl-5'-AMP + Apo-[carboxylase] <=> AMP + Holo-[carboxylase] (R05145, EC 6.3.4.15). Catalysed by BirA family transcriptional regulator, biotin operon repressor / biotin---[acetyl-CoA-carboxylase] ligase: CP974_19590.
Urea <=> HCO3-. Urea + 2 H2O <=> HCO3- + 2 Ammonia (R13420, EC 3.5.1.5). Catalysed by urease subunit alpha: CP974_22075; urease subunit gamma/beta: ureA (CP974_22070).
HCO3- <=> CO2. HCO3- + H+ <=> CO2 + H2O (R10092, EC 4.2.1.1). Catalysed by carbonic anhydrase: CP974_07045, CP974_28315, CP974_29075.
alpha-Maltose 1-phosphate <=> Amylose. alpha-Maltose 1-phosphate + Amylose(n) <=> Orthophosphate + Amylose(n+2) (R09994, EC 2.4.99.16). Catalysed by starch synthase (maltosyl-transferring): CP974_21735.
Starch <=> Dextrin. Starch <=> Dextrin + Maltose (R02112, EC 3.2.1.1). Catalysed by alpha-amylase: CP974_07615.
Maltodextrin <=> Maltose. Maltodextrin + H2O <=> Maltose (R11262, EC 3.2.1.1). Catalysed by alpha-amylase: CP974_07615.
Maltose <=> D-Glucose. Maltose + H2O <=> 2 D-Glucose (R00028, EC 3.2.1.20). Catalysed by alpha-glucosidase: CP974_02610, CP974_03395, CP974_07645.
Maltose <=> D-Glucose. Amylose + n D-Glucose <=> n Maltose (R05196, EC 2.4.1.25). Catalysed by 4-alpha-glucanotransferase: malQ.
Maltose <=> alpha-Maltose 1-phosphate. ATP + Maltose <=> ADP + alpha-Maltose 1-phosphate (R09945, EC 2.7.1.175). Catalysed by maltokinase: CP974_21725.
4a-Hydroxytetrahydrobiopterin <=> Dihydrobiopterin. 4a-Hydroxytetrahydrobiopterin <=> Dihydrobiopterin + H2O (R04734, EC 4.2.1.96). Catalysed by 4a-hydroxytetrahydrobiopterin dehydratase: CP974_10345, CP974_26525.
Naringenin <=> Naringenin 7-O-beta-D-glucoside. Naringenin 7-O-beta-D-glucoside + H2O <=> Naringenin + beta-D-Glucose (R13081, EC 3.2.1.21). Catalysed by beta-glucosidase: CP974_00755, CP974_08740; beta-glucosidase: CP974_23855.
L-2,4-Diaminobutanoate <=> 1,3-Diaminopropane. L-2,4-Diaminobutanoate <=> 1,3-Diaminopropane + CO2 (R07650, EC 4.1.1.86). Catalysed by L-2,4-diaminobutyrate decarboxylase: CP974_25545.
Ectoine <=> 5-Hydroxyectoine. Ectoine + 2-Oxoglutarate + Oxygen <=> 5-Hydroxyectoine + Succinate + CO2 (R08050, EC 1.14.11.55). Catalysed by ectoine hydroxylase: thpD (CP974_05675).
(S)-4-Hydroxymandelonitrile <=> Dhurrin. Dhurrin + H2O <=> (S)-4-Hydroxymandelonitrile + beta-D-Glucose (R10035, EC 3.2.1.21). Catalysed by beta-glucosidase: CP974_00755, CP974_08740; beta-glucosidase: CP974_23855.
Reduced FMN <=> Prenylated FMNH2. Dimethylallyl phosphate + Reduced FMN <=> Prenylated FMNH2 + Orthophosphate (R11225, EC 2.5.1.129). Catalysed by flavin prenyltransferase: CP974_17515.
L-Ribulose 5-phosphate <=> L-Ribulose. ATP + L-Ribulose <=> ADP + L-Ribulose 5-phosphate (R02439, EC 2.7.1.16). Catalysed by L-ribulokinase: araB.
S-(Hydroxymethyl)glutathione <=> S-Formylglutathione. S-(Hydroxymethyl)glutathione + NAD+ <=> S-Formylglutathione + NADH + H+ (R06983, EC 1.1.1.284). Catalysed by S-(hydroxymethyl)glutathione dehydrogenase / alcohol dehydrogenase: CP974_04930.
(GalNAc)2 (GlcA)1 (S)2 <=> DWA-2. G12336 + H2O <=> DWA-2 + N-Acetylgalactosamine 4-sulfate (R07825, EC 3.2.1.35). Catalysed by hyaluronoglucosaminidase: CP974_09690.
D-Galacturonate <=> D-Galactaro-1,5-lactone. D-Galacturonate + NAD+ <=> D-Galactaro-1,5-lactone + NADH + H+ (R10841, EC 1.1.1.203). Catalysed by uronate dehydrogenase: CP974_05795.
5-Oxoproline <=> L-Glutamate. ATP + 5-Oxoproline + 2 H2O <=> ADP + Orthophosphate + L-Glutamate (R00251, EC 3.5.2.9). Catalysed by 5-oxoprolinase (ATP-hydrolysing) subunit A: CP974_03465.
Streptomycin 6-phosphate <=> Streptomycin. ATP + Streptomycin <=> ADP + Streptomycin 6-phosphate (R02225, EC 2.7.1.72). Catalysed by streptomycin 6-kinase: CP974_25880.
Propanoate <=> Propanoyl-CoA. ATP + Propanoate + CoA <=> ADP + Orthophosphate + Propanoyl-CoA (R00920, EC 6.2.1.13). Catalysed by acetate---CoA ligase (ADP-forming): CP974_12780.
Propanoate <=> Propanoyl-CoA. ATP + Propanoate + CoA <=> AMP + Diphosphate + Propanoyl-CoA (R00925, EC 6.2.1.1). Catalysed by acetyl-CoA synthetase: acs, CP974_25820.
Propanoate <=> Propanoyl phosphate. ATP + Propanoate <=> ADP + Propanoyl phosphate (R01353, EC 2.7.2.1). Catalysed by acetate kinase: CP974_21665.
D-Tagatose 6-phosphate <=> D-Tagatose 1,6-bisphosphate. D-Tagatose 6-phosphate + ATP <=> D-Tagatose 1,6-bisphosphate + ADP (R03236, EC 2.7.1.11). Catalysed by ATP-dependent phosphofructokinase / diphosphate-dependent phosphofructokinase: CP974_02655, CP974_21680.
myo-Inositol 4-phosphate <=> myo-Inositol. myo-Inositol 4-phosphate + H2O <=> myo-Inositol + Orthophosphate (R01186, EC 3.1.3.25). Catalysed by myo-inositol-1(or 4)-monophosphatase: CP974_23425.
Glycerone <=> Glycerone phosphate. Phosphoenolpyruvate + Glycerone <=> Pyruvate + Glycerone phosphate (R01012, EC 2.7.1.121). Catalysed by phosphoenolpyruvate---glycerone phosphotransferase subunit DhaK: dhaK (CP974_00980); phosphoenolpyruvate---glycerone phosphotransferase subunit DhaL: dhaL (CP974_00985); phosphoenolpyruvate---glycerone phosphotransferase subunit DhaM: CP974_00990.
Agmatine <=> N-Carbamoylputrescine. Agmatine + H2O <=> N-Carbamoylputrescine + Ammonia (R01416, EC 3.5.3.12). Catalysed by agmatine deiminase: CP974_22080.
4-Aminobutyraldehyde <=> 4-Aminobutanoate. 4-Aminobutyraldehyde + NADP+ + H2O <=> 4-Aminobutanoate + NADPH + H+ (R01986, EC 1.2.1.3). Catalysed by aldehyde dehydrogenase (NAD+): CP974_04935, CP974_16770, CP974_19425.
4-Aminobutyraldehyde <=> 4-Aminobutanoate. 4-Aminobutyraldehyde + NAD+ + H2O <=> 4-Aminobutanoate + NADH + H+ (R02549, EC 1.2.1.3). Catalysed by aldehyde dehydrogenase (NAD+): CP974_04935, CP974_16770, CP974_19425.
3,4-Dihydroxymandelaldehyde <=> 3,4-Dihydroxyphenylethyleneglycol. 3,4-Dihydroxyphenylethyleneglycol + NAD+ <=> 3,4-Dihydroxymandelaldehyde + NADH + H+ (R04880, EC 1.1.1.1). Catalysed by S-(hydroxymethyl)glutathione dehydrogenase / alcohol dehydrogenase: CP974_04930.
Creatinine <=> N-Methylhydantoin. Creatinine + H2O <=> N-Methylhydantoin + Ammonia (R02922, EC 3.5.4.21). Catalysed by cytosine/creatinine deaminase: CP974_17910.

Name of this pathway: Metabolic pathways - Streptomyces fradiae
KEGG pathway sfb01100
